Gut microbiome atlas model msp_0089, a genome-scale metabolic model of Alistipes finegoldii (metagenomic species pangenome msp_0089): subsystems with one or two reactions
The model file names no subsystems; reactions are grouped by the subsystem or pathway that their identifiers have in BiGG, VMH, KEGG or MetaCyc, so a group may be only a fragment of its pathway.

(aminomethyl)phosphonate degradation
- H2O + PPi → 2 Phosphate + 2 H+ in the cytosol. Pyrophosphate phosphohydrolase (EC 3.6.1.1), no gene assigned.

pyruvate fermentation to acetate and lactate I
- NAD + CoA + Pyruvate → NADH + CO2 + Acetyl-CoA in the cytosol. pyruvate:NAD+ 2-oxidoreductase (CoA-acetylating) (EC 1.2.4.1, 1.8.1.4, 2.3.1.12, 1.2.1.51), no gene assigned.

superoxide radicals degradation
- 2 O2- → O2 + H2O2 in the cytosol. Superoxide:superoxide oxidoreductase (EC 1.15.1.1), no gene assigned.

glucose and glucose-1-phosphate degradation
- H2O + Glucose-1-phosphate → Phosphate + D-Glucose + H+ in the cytosol. D-Glucose-1-phosphate phosphohydrolase (EC 3.1.3.10), no gene assigned.

D-Alanine metabolism
- L-Alanine ⇌ D-Alanine in the cytosol. L-Alanine racemase (EC 5.1.1.1), no gene assigned.
- ATP + 2 D-Alanine → ADP + Phosphate + H+ + Ala-Ala in the cytosol. D-AlanineD-Alanine ligase (ADP-forming) (EC 6.3.2.4), no gene assigned.

superpathway of chorismate metabolism
- H2O + GTP → Formate + H+ + 7,8-Dihydroneopterin 3'-triphosphate in the cytosol. GTP 7,8-8,9-dihydrolase (EC 3.5.4.16), no gene assigned.
- ATP + H+ + 2,3-Dihydroxybenzoate ⇌ PPi + (2,3-Dihydroxybenzoyl)adenylate in the cytosol. ATP:2,3-dihydroxybenzoate adenylyltransferase (EC 2.7.7.58, 6.3.2.-), no gene assigned.

S-methyl-5-thio-alpha-D-ribose 1-phosphate degradation II
- MTTL + O-Acetyl-L-homoserine → Acetate + L-Methionine + H+ in the cytosol. O-Acetyl-L-homoserine acetate-lyase (adding methanethiol) (EC 2.5.1.49, 4.2.99.10), no gene assigned.

sorbitol biosynthesis II
- D-Glucose + D-Fructose → Gluconolactone + Sorbitol in the cytosol. D-Glucose:D-fructose oxidoreductase (EC 1.1.99.28), no gene assigned.

beta-alanine biosynthesis II
- ATP + CoA + H+ + Propionate → PPi + AMP + Propionyl-CoA in the cytosol. Propanoate:CoA ligase (AMP-forming) (EC 6.2.1.17, 6.2.1.1), no gene assigned.

glycerol degradation V
- Phosphoenolpyruvate + Glycerone → Pyruvate + Glycerone-phosphate in the cytosol. Phosphoenolpyruvate:glycerone phosphotransferase (EC 2.7.1.121), no gene assigned.

choline-O-sulfate degradation
- H2O + Choline sulfate → Sulfate + H+ + Choline in the cytosol. Choline sulfate sulfohydrolase (EC 3.1.6.6), no gene assigned.

Carbon fixation in photosynthetic organisms
- D-fructose-6-phosphate + Glyceraldehyde3-phosphate ⇌ D-Xylulose5-phosphate + D-Erythrose4-phosphate in the cytosol. D-Fructose 6-phosphate:D-glyceraldehyde-3-phosphate glycolaldehyde (EC 2.2.1.1), no gene assigned.
- Sedoheptulose 1,7-bisphosphate ⇌ Glycerone-phosphate + D-Erythrose4-phosphate in the cytosol. Sedoheptulose 1,7-bisphosphate D-glyceraldehyde-3-phosphate-lyase (EC 4.1.2.13), no gene assigned.

Aminobenzoate degradation
- H+ + 4-Hydroxybenzoate → CO2 + Phenol in the cytosol. 4-Hydroxybenzoate carboxy-lyase (EC 4.1.1.61), no gene assigned.
- H2O + 4-Nitrophenyl phosphate → Phosphate + H+ + PNP in the cytosol. 4-Nitrophenyl phosphate phosphohydrolase (EC 3.1.3.1, 3.1.3.2, 3.1.3.41), no gene assigned.

Synthesis and degradation of ketone bodies
- HMG-CoA ⇌ Acetyl-CoA + Acetoacetate in the cytosol. (S)-3-Hydroxy-3-methylglutaryl-CoA acetoacetate-lyase (EC 4.1.3.4), no gene assigned.

superpathway of (Kdo)2-lipid A biosynthesis
- D-Arabinose5-phosphate ⇌ D-Ribulose5-phosphate in the cytosol. D-Arabinose-5-phosphate ketol-isomerase (EC 5.3.1.13), no gene assigned.

succinoglycan biosynthesis
- UDP-galactose + Undecaprenylphosphate ⇌ UMP + alpha-D-Galactosyl-diphosphoundecaprenol in the cytosol. UDP galactose:undecaprenyl-phosphate galactose phosphotransferase (EC 2.7.8.6), no gene assigned.

D-arabinose degradation II
- D-Arabinose ⇌ D-Ribulose in the cytosol. D-Arabinose ketol-isomerase (EC 5.3.1.3), no gene assigned.

4-hydroxyphenylacetate degradation
- 4-Hydroxy-2-ketopimelate ⇌ Pyruvate + 4-Oxobutanoate in the cytosol. 4-hydroxy-2-oxo-heptandioate succinate semialdehyde-lyase (EC 4.1.2.-), no gene assigned.

L-idonate degradation
- NADH + H+ + 5-Dehydrogluconate → NAD + GLCN in the cytosol. D-Gluconate:NAD+ 5-oxidoreductase (EC 1.1.1.69), no gene assigned.
- NADPH + H+ + 5-Dehydrogluconate → NADP + GLCN in the cytosol. D-Gluconate:NADP+ 5-oxidoreductase (EC 1.1.1.69), no gene assigned.

sedoheptulose bisphosphate bypass
- ATP + Sedoheptulose7-phosphate → ADP + Sedoheptulose 1,7-bisphosphate in the cytosol. ATP:Sedoheptulose 7-phosphate 1-phosphotransferase (EC 2.7.1.11), no gene assigned.

L-lysine biosynthesis I
- Pyruvate + L-Aspartate4-semialdehyde → 2 H2O + H+ + Dihydrodipicolinate in the cytosol. L-Aspartate-4-semialdehyde hydro-lyase (adding pyruvate and (EC 4.2.1.52), no gene assigned.

Cyanoamino acid metabolism
- H2O + (R)-Amygdalin → D-Glucose + (R)-Prunasin in the cytosol. amygdalin beta-glucosidase (EC 3.2.1.117), no gene assigned.
- H2O + (R)-Prunasin → D-Glucose + Mandelonitrile in the cytosol. (R)-Prunasin beta-D-glucohydrolase (EC 3.2.1.118), no gene assigned.

Benzoate degradation
- H+ + 4-Carboxymuconolactone ⇌ CO2 + 3-oxoadipate-enol-lactone in the cytosol. 4-Carboxymuconolactone carboxy-lyase (EC 4.1.1.44), no gene assigned.
- H2O + 3-oxoadipate-enol-lactone → H+ + 3-Oxoadipate in the cytosol. 4-Carboxymethylbut-3-en-4-olide enol-lactonohydrolase (EC 3.1.1.24), no gene assigned.

superpathway of pentose and pentitol degradation
- D-Arabinonate → H2O + 2-Dehydro-3-deoxy-D-xylonate in the cytosol. D-Arabinonate hydro-lyase (EC 4.2.1.5), no gene assigned.

methylglyoxal degradation VI
- NADH + H+ + D-Lactaldehyde → NAD + (R)-1,2-Propanediol in the cytosol. (R)-Propane-1,2-diol:NAD+ oxidoreductase (EC 1.1.1.77), no gene assigned.

superpathway of seleno-compound metabolism
- O-Acetyl-L-serine + Selenide ⇌ Acetate + H+ + Selenocysteine in the cytosol. O3-Acetyl-L-serine acetate-lyase (adding hydrogen sulfide) (EC 2.5.1.47), no gene assigned.

D-Arginine and D-ornithine metabolism
- H2O + NADP + 2,4-Diaminopentanoate ⇌ NADPH + NH3 + H+ + 2-Amino-4-oxopentanoate in the cytosol. D-threo-2,4-diaminopentanoate:NADP+ oxidoreductase(phosphorylating) (EC 1.2.1.12, 1.4.1.12), no gene assigned.

Steroid biosynthesis
- S-Adenosyl-L-methionine + Zymosterol → S-Adenosyl-homocysteine + H+ + Fecosterol in the cytosol. S-Adenosyl-L-methionine:zymosterol C-methyltransferase (EC 2.1.1.41), no gene assigned.
- S-Adenosyl-L-methionine + Cycloartenol → S-Adenosyl-homocysteine + H+ + 24-Methylenecycloartanol in the cytosol. rxn07312 (EC 2.1.1.41), no gene assigned.

lactose degradation II
- H2O + 3-Ketolactose → beta-D-Glucose + 3-Keto-beta-D-galactose in the cytosol. 3-Ketolactose galactohydrolase (EC 3.2.1.23), no gene assigned.

Selenocompound metabolism
- H2O + Selenocystathionine → NH3 + Pyruvate + Selenohomocysteine in the cytosol. Selenocystathionine L-homocysteine-lyase (deaminating) (EC 4.4.1.8), no gene assigned.
- 3 NADPH + 3 H+ + Selenite → 3 H2O + 3 NADP + Selenide in the cytosol. Hydrogen selenide:NADP+ oxidoreductase (EC 1.8.1.-), no gene assigned.

Polycyclic aromatic hydrocarbon degradation
- NAD + Phthalate-4,5-cis-dihydrodiol → NADH + H+ + 4,5-Dihydroxyphthalate in the cytosol. cis-4,5-dihydroxycyclohexa-1(6),2-diene-1,2-dicarboxylate:NAD+ (EC 1.3.1.64), no gene assigned.
- H2O + cis-4-(1'-Hydroxynaphth-2'-yl)-2-oxobut-3-enoate ⇌ Pyruvate + 1-Hydroxy-2-naphthaldehyde in the cytosol. rxn03920 (EC 4.1.2.-), no gene assigned.

Butirosin and neomycin biosynthesis
- NADH + FMN + H+ → NAD + FMNH2 in the cytosol. FMNH2:NAD+ oxidoreductase (EC 1.5.1.29), no gene assigned.
- NADPH + FMN + H+ → NADP + FMNH2 in the cytosol. FMNH2:NADP+ oxidoreductase (EC 1.5.1.29), no gene assigned.

Limonene and pinene degradation
- H2O + NAD + Perillaldehyde → NADH + 2 H+ + Perillic acid in the cytosol. Aldehyde:NAD+ oxidoreductase (EC 1.2.1.3), no gene assigned.

Biosynthesis of ansamycins
- ribose-5-phosphate + Aminofructose 6-phosphate → Sedoheptulose7-phosphate + Iminoerythrose 4-phosphate in the cytosol. sedoheptulose-7-phosphate:D-glyceraldehyde-3-phosphate (EC 2.2.1.1), no gene assigned.

Caprolactam degradation
- FADH2 + 5-Carboxy-2-pentenoyl-CoA → FAD + Adipyl-CoA in the cytosol. dicarboxylate acyl-coa dehydrogenase (c6:0) (EC 1.3.99.-), no gene assigned.

Metabolism of xenobiotics by cytochrome P450
- NADP + 1,2-Dihydronaphthalene-1,2-diol → NADPH + H+ + 1,2-Naphthalenediol in the cytosol. 1,2-Dihydronaphthalene-1,2-diol dehydrogenase (EC 1.3.1.20), no gene assigned.

glycine betaine biosynthesis IV (from glycine)
- S-Adenosyl-L-methionine + Sarcosine → S-Adenosyl-homocysteine + H+ + Dimethylglycine in the cytosol. S-adenosyl-L-methionine:sarcosine N-methyltransferase (EC 2.1.1.156, 2.1.1.157), no gene assigned.

kojibiose degradation
- Phosphate + H+ + 2-alpha-D-Glucosyl-D-glucose ⇌ D-Glucose + beta-D-Glucose 1-phosphate in the cytosol. 2-alpha-D-glucosyl-D-glucose:phosphate beta-D-glucosyltransferase (EC 2.4.1.230), no gene assigned.

2'-deoxymugineic acid phytosiderophore biosynthesis
- 2-Oxoglutarate + Nicotianamine ⇌ L-Glutamate + 3''-Deamino-3''-oxonicotianamine in the cytosol. nicotianamine:2-oxoglutarate aminotransferase (EC 2.6.1.80), no gene assigned.

superpathway of L-arginine and L-ornithine degradation
- 4-Aminobutanal → H2O + 1-Pyrroline in the cytosol. rxn05118 (EC 2.6.1.82), no gene assigned.

long-chain fatty acid activation
- ATP + CoA + H+ + Myristic acid → PPi + AMP + Myristoyl-CoA in the cytosol. fatty-acid--CoA ligase (tetradecanoate) (EC 6.2.1.3), no gene assigned.

hydrogen oxidation II (aerobic, NAD)
- NAD + H2 → NADH + H+ in the cytosol. Hydrogen:NAD+ oxidoreductase (EC 1.12.1.2), no gene assigned.

N-Glycan biosynthesis
- GDP-mannose + Dolichyl phosphate ⇌ GDP + Dolichyl phosphate D-mannose in the cytosol. GDPmannose:dolichyl-phosphate O-beta-D-mannosyltransferase (EC 2.4.1.83), no gene assigned.

Ether lipid metabolism
- Acyl-CoA + 1-Alkyl-sn-glycero-3-phosphate → CoA + 2-Acyl-1-alkyl-sn-glycero-3-phosphate in the cytosol. Acetyl-CoA:1-alkyl-sn-glycero-3-phosphate 2-O-acetyltransferase (EC 2.3.1.51), no gene assigned.

Glycosphingolipid biosynthesis - ganglio series
- H2O + GM2 → N-Acetyl-D-chondrosamine + GM3 in the cytosol. N-Acetyl-D-galactosaminyl-(N-acetylneuraminyl)-D-galactosyl-D- (EC 3.2.1.52), no gene assigned.

Penicillin and cephalosporin biosynthesis
- H2O + Penam → H+ + Penicilloic acid in the cytosol. Penicillin hydrolase (EC 3.5.2.6), no gene assigned.

hydrogen oxidation III (anaerobic, NADP)
- NADP + H2 → NADPH + H+ in the cytosol. hydrogen:NADP+ oxidoreductase (EC 1.12.1.2), no gene assigned.

UREA CYCLE
- 2 ATP + NH3 + H2CO3 → 2 ADP + Phosphate + H+ + Carbamoylphosphate in the cytosol. rxn07456 (EC 6.3.5.5), no gene assigned.

vancomycin resistance I
- H2O + Ala-Ala ⇌ 2 D-Alanine in the cytosol. D-Ala-D-Ala dipeptidase (EC 3.4.13.22, 3.4.17.14), no gene assigned.

Biosynthesis of unsaturated fatty acids
- NADPH + H+ + 3-Oxostearoyl-CoA → NADP + 3-Hydroxystearoyl-CoA in the cytosol. rxn07573 (EC 1.1.1.-), no gene assigned.

Lipoic acid metabolism
- Octanoyl-ACP + Apoprotein → H+ + ACP + Protein N6-(octanoyl)lysine in the cytosol. octanoyl-[acp]:protein N6-octanoyltransferase (EC 2.3.1.181), no gene assigned.
- 2 S-Adenosyl-L-methionine + 2 S + Protein N6-(octanoyl)lysine → 2 L-Methionine + 2 5'-Deoxyadenosine + Protein N6-(lipoyl)lysine in the cytosol. protein N6-(octanoyl)lysine:sulfur sulfurtransferase (EC 2.8.1.8), no gene assigned.

enterobacterial common antigen biosynthesis
- UDP-N-acetylglucosamine + Undecaprenylphosphate ⇌ UMP + Undecaprenyl diphospho N-acetyl-glucosamine in the cytosol. UDP-N-acetylglucosamine:undecaprenylphosphate N-acetylglucosamine -1-phosphate transferase (EC 2.7.8.33), no gene assigned.

superpathway of cytosolic glycolysis (plants), pyruvate dehydrogenase and TCA cycle
- NAD + CoA + 2-Oxoglutarate → NADH + CO2 + Succinyl-CoA in the cytosol. 2-Oxogluterate dehydrogenase (EC 1.2.4.2, 1.8.1.4, 2.3.1.61), no gene assigned.

superpathway of fatty acid biosynthesis II (plant)
- NADH + H+ + (2E)-Hexadecenoyl-[acp] → NAD + Palmitoyl-ACP in the cytosol. enoyl-[acyl-carrier-protein] reductase (NADH) (n-C16:0) (EC 1.3.1.9), no gene assigned.

palmitate biosynthesis I (animals and fungi)
- NADPH + H+ + (2E)-Hexadecenoyl-[acp] → NADP + Palmitoyl-ACP in the cytosol. enoyl-[acyl-carrier-protein] reductase (NADPH) (n-C16:0) (EC 1.3.1.10), no gene assigned.

superpathway of branched chain amino acid biosynthesis
- NADPH + H+ + 2-Aceto-2-hydroxybutanoate → NADP + 2,3-Dihydroxy-3-methylvalerate in the cytosol. ketol-acid reductoisomerase (2-Acetolactate) (EC 1.1.1.86), no gene assigned.

spermine and spermidine degradation I
- Acetyl-CoA + Spermidine → CoA + H+ + N1-Acetylspermidine in the cytosol. Spermidine acetyltransferase (EC 2.3.1.57), no gene assigned.

superpathway of phospholipid biosynthesis I (bacteria)
- Glycerol-3-phosphate + strcoa → CoA + 1-octadecanoyl-sn-glycerol 3-phosphate in the cytosol. stearoyl-glycerol-3-phosphate O-acyltransferase (EC 2.3.1.15), no gene assigned.

Flavone and flavonol biosynthesis
- H2O + Luteolin 7-O-[beta-D-glucuronosyl-(1->2)-beta-D-glucuronide]-4'-O-beta-D- glucuronide → Glucuronate + Luteolin 7-O-beta-D-diglucuronide in the cytosol. beta-D-glucuronoside glucuronosohydrolase (EC 3.2.1.31), no gene assigned.

1,5-anhydrofructose degradation
- NADPH + H+ + 1,5-Anhydro-D-fructose → NADP + 1,5-Anhydro-D-mannitol in the cytosol. 1,5-anhydro-D-mannitol:NADP+ oxidoreductase (EC 1.1.1.292), no gene assigned.

Retinol metabolism
- NADPH + H+ + Retinal → NADP + Retinol in the cytosol. retinol: NADP+ oxidoreductase (EC 1.1.1.-, 1.1.1.300), no gene assigned.
- NADP + 9-cis-Retinol ⇌ NADPH + H+ + 9-cis-Retinal in the cytosol. rxn11894 (EC 1.1.1.-), no gene assigned.

sulfide oxidation III (persulfide dioxygenase)
- H2O + O2 + S-Sulfanylglutathione → GSH + Sulfite in the cytosol. S-sulfanylglutathione:oxygen oxidoreductase (EC 1.13.11.18), no gene assigned.

ketogluconate metabolism
- NADP + L-Sorbosonate ⇌ NADPH + H+ + 2,5-diketo-D-gluconate in the cytosol. 2-dehydro-L-idonate:NADP+ 5-oxidoreductase (EC 1.1.1.274), no gene assigned.

ATP biosynthesis
- ADP [cytosol] + Phosphate [cytosol] + 4 H+ [extracellularC] → H2O [cytosol] + ATP [cytosol] + 3 H+ [cytosol]. ATP synthase (four protons for one ATP) (periplasm) (EC 3.6.3.14, 7.1.2.2), no gene assigned.

L-leucine degradation I
- ADP + Phosphate + Isovaleryl-CoA → ATP + CoA + Isovaleric acid in the cytosol. 4-Methyl-2-oxopentanoate:NAD+ oxidoreductase (EC 1.2.1.25), no gene assigned.